A KEGG organism pathway
Organism: Chlamydia trachomatis RC-F(s)/342 (Prokaryotes > Bacteria > Chlamydiota > Chlamydia)
Genes are placed on KEGG's reference pathway by orthology. The organism may not use every step.

## Genes
- CTRC342_t04904: tRNA-Met [K14230]
- CTRC342_t04906: tRNA-Met [K14230]
- CTRC342_t04916: tRNA-Met [K14230]
- dnaK (CTRC342_02095): molecular chaperone DnaK [K04043]
- groEL (CTRC342_00580): chaperonin GroEL [K04077; EC 5.6.1.7]

This pathway is Integrated stress response (ISR) signaling pathway - Chlamydia trachomatis RC-F(s)/342.
KEGG pathway ctfs04156
Class: Cellular Processes > Cell growth and death
